Citric Acid Cycle in Saccharomyces cerevisiae S288C
Subsystem of Results_151015_negative_control_0.25_iMM904_NADcorrected_1127_FTHFLm_YPD_g_m_n_c (tlawrence3/Tasmanian-Devil), a genome-scale metabolic model of Saccharomyces cerevisiae S288C. It holds 5 reactions and 7 genes.
The model file names no subsystems; reactions are grouped by the subsystem or pathway that their identifiers have in BiGG, VMH, KEGG or MetaCyc, so a group may be only a fragment of its pathway.

- Acetyl_CoA + Oxaloacetate => Citrate + Coenzyme_A in the mitochondrion. Citrate synthase (EC 2.3.3.1, 2.3.3.16, 2.3.3.3), encoded by CIT1 or CIT3.
- Citrate <=> Isocitrate in the mitochondrion. Aconitate hydratase (EC 4.2.1.3), encoded by ACO1 or ACO2.
- Isocitrate => 2_Oxoglutarate + CO2 in the mitochondrion. Isocitrate dehydrogenase  NADP (EC 1.1.1.42), encoded by IDP1.
- Fumarate <=> L_Malate in the cytosol. Fumarase (EC 4.2.1.2), encoded by FUM1.
- Isocitrate => 2_Oxoglutarate + CO2 in the cytosol. R_ICDHy, encoded by IDP2.

Genes: ACO1, ACO2, CIT1, CIT3, FUM1, IDP2, IDP1